AGORA2 Salmonella enterica subsp enterica serovar Agona str SH08SF124: Starch and sucrose metabolism
Organism: Salmonella enterica subsp enterica serovar Agona str SH08SF124
24 reactions and 27 genes.

1. Amylomaltase (maltotriose), EC 2.4.1.25
   Maltose + maltotriose => D-glucose + Maltotetraose  (cytosol)
   Genes: F514_RS42300

2. beta-glucosidase (methyl-alpha-D-glucoside), EC 3.2.1.21
   H2O + alpha-Methyl-D-glucoside <=> D-glucose + methanol  (cytosol)
   Genes: WP_000871527.1 or F514_RS32140

3. beta-glucosidase, EC 3.2.1.21
   H2O + beta-Methylglucoside <=> D-glucose + methanol  (cytosol)
   Genes: WP_000871527.1 or F514_RS32140

4. Sucrose:sucrose 1F-beta-D-fructosyltransferase
   2 Sucrose <=> 1F-beta-D-Fructosylsucrose + D-glucose  (cytosol)
   Genes: WP_000191407.1 or F514_RS41550

5. Amylomaltase (maltotetraose), EC 2.4.1.25
   Maltose + Maltotetraose => D-glucose + maltopentaose  (cytosol)
   Genes: F514_RS42300

6. Amylomaltase (maltopentaose), EC 2.4.1.25
   Maltose + maltopentaose => D-glucose + Maltohexaose  (cytosol)
   Genes: F514_RS42300

7. Amylomaltase (maltohexaose), EC 2.4.1.25
   Maltose + Maltohexaose => D-glucose + maltoheptaose  (cytosol)
   Genes: F514_RS42300

8. Maltodextrin phosphorylase (maltoheptaose), EC 2.4.1.1
   maltoheptaose + phosphate <=> D-Glucose 1-phosphate + Maltohexaose  (cytosol)
   Genes: F514_RS42305 or WP_000082241.1

9. 3 phospho D glyceroyl phosphate alpha D glucose 1 phosphate 6 phosphotransferase
   3-Phospho-D-glyceroyl phosphate + D-Glucose 1-phosphate <=> 3-Phospho-D-glycerate + Alpha-D-Glucose 1,6-bisphosphate  (cytosol)
   Genes: F514_RS37360

10. Glucose-1-phosphate cytidylyltransferase (EC 2.7.7.33)
   CTP + D-Glucose 1-phosphate + H+ <=> CDPglucose + Diphosphate  (cytosol)
   Genes: F514_RS40425 or WP_000648785.1

11. Maltodextrin phosphorylase (maltopentaose), EC 2.4.1.1
   maltopentaose + phosphate <=> D-Glucose 1-phosphate + Maltotetraose  (cytosol)
   Genes: WP_000082241.1 or F514_RS42305

12. Maltodextrin phosphorylase (maltohexaose), EC 2.4.1.1
   Maltohexaose + phosphate <=> D-Glucose 1-phosphate + maltopentaose  (cytosol)
   Genes: WP_000082241.1 or F514_RS42305

13. 1,4-beta-D-Glucan glucohydrolase, EC 3.2.1.21
   cellobiose + H2O => 2 D-glucose  (cytosol)
   Genes: F514_RS32140 or WP_000871527.1

14. beta-glucoside kinase, cellobiose kinase
   ATP + cellobiose => 6-Phospho-beta-D-glucosyl-(1,4)-D-glucose + ADP + H+  (cytosol)
   Genes: F514_RS32700 or WP_001257320.1

15. glycogen synthase (ADPGlc), EC 2.4.1.21
   ADP alpha-D-glucoside(2-) => ADP + Glycogen + H+  (cytosol)
   Genes: F514_RS42400

16. glycogen phosphorylase
   Glycogen + phosphate => D-Glucose 1-phosphate  (cytosol)
   Genes: (WP_000082241.1 or F514_RS42305) or (F514_RS42395 or WP_000993424.1)

17. Alpha-Glucosidase, EC 3.2.1.20
   H2O + Maltose => 2 D-glucose  (cytosol)
   Genes: WP_001747923.1 or F514_RS38165

18. maltose-6-phosphate hydrolase, EC 3.2.1.122
   H2O + Maltose 6-phosphate => D-Glucose 6-phosphate + D-glucose  (cytosol)

19. alpha,alpha-trehalose-phosphate synthase (UDP-forming), EC 2.4.1.15
   D-Glucose 6-phosphate + UDPglucose => H+ + alpha,alpha-Trehalose 6-phosphate + UDP  (cytosol)
   Genes: F514_RS36260

20. trehalose-6-phosphate hydrolase, EC 3.2.1.93
   H2O + alpha,alpha-Trehalose 6-phosphate => D-Glucose 6-phosphate + D-glucose  (cytosol)
   Genes: F514_RS29055

21. trehalose-phosphatase, EC 3.1.3.12
   H2O + alpha,alpha-Trehalose 6-phosphate => phosphate + Trehalose  (cytosol)
   Genes: F514_RS36265

22. Alpha, Alpha-Trehalase, EC 3.2.1.28
   H2O + Trehalose => 2 D-glucose  (cytosol)
   Genes: (F514_RS35645 or WP_000612835.1 or WP_000934254.1) or F514_RS42725

23. maltose O-acetyltransferase, EC 2.3.1.79
   Acetyl-CoA + Maltose <=> Acetyl-maltose + CoA  (cytosol)
   Genes: WP_001278793.1 or F514_RS38500

24. UDPglucose Pyrophosphohydrolase, EC 3.6.1.45, 3.6.1.8, 3.6.1.9
   H2O + UDPglucose => D-Glucose 1-phosphate + 2 H+ + UMP  (cytosol)
   Genes: F514_RS38610

Genes: F514_RS42300, F514_RS32140, WP_000871527.1, F514_RS32700, WP_001257320.1, F514_RS37360, F514_RS40425, WP_000648785.1, WP_000082241.1, F514_RS42305, F514_RS42395, WP_000993424.1, F514_RS42400, WP_001747923.1, F514_RS38165, WP_001278793.1, F514_RS38500, WP_000191407.1, F514_RS41550, F514_RS29055, F514_RS36265, F514_RS36260, F514_RS35645, WP_000612835.1, WP_000934254.1, F514_RS42725, F514_RS38610